Citrobacter_portucalensis_Metacyc (JunGeng/Microbiota-D3): TCA cycle VII (acetate-producers)
Organism: Citrobacter portucalensis
6 reactions and 13 genes.

1. fumarase;fumarate hydratase;fumarase C;fumarase A;fumarase B, EC 4.2.1.2
   (S)-malate <-> fumarate + H2O  (system)
   Genes: fumD [WP_003029345.1] or WP_008784695.1 or fumA [WP_008786974.1] or WP_057068971.1 or WP_079933991.1

2. 2-ketoglutarate dehydrogenase;dihydrolipoamide dehydrogenase;2-oxoglutarate dehydrogenase
   2-oxoglutarate + CoA + NAD+ -> CO2 + NADH + succinyl-CoA  (system)
   Genes: odhB [WP_003022925.1] or lpdA [WP_003829486.1] or sucA [WP_003831411.1]

3. malate:quinone oxidoreductase, EC 1.1.5.4
   ETR-Quinones + (S)-malate -> ETR-Quinols + oxaloacetate  (system)
   Genes: WP_003834639.1

4. citrate synthase, EC 2.3.3.16, 2.3.3.1
   acetyl-CoA + oxaloacetate + H2O -> citrate + CoA + H+  (system)
   Genes: prpC [WP_032942476.1] or WP_060682567.1

5. citrate hydro-lyase;citrate dehydratase;citrate hydro-lyase (cis-aconitate-forming);aconitase;aconitate hydratase;Cytoplasmic aconitate hydratase
   citrate <-> cis-aconitate + H2O  (system)
   Genes: WP_008786215.1 or WP_079934111.1

6. D-threo-isocitrate hydro-lyase (cis-aconitate-forming);aconitate hydratase;aconitase
   cis-aconitate + H2O <-> D-threo-isocitrate  (system)
   Genes: WP_079934111.1